One subsystem of Lactobacillus paracasei strain DSM 20207 (Tjmoutinho/Lactobacillus), a genome-scale metabolic model of Lacticaseibacillus paracasei: 10 reactions and 15 genes.
The model file names no subsystems; reactions are grouped by the subsystem or pathway that their identifiers have in BiGG, VMH, KEGG or MetaCyc, so a group may be only a fragment of its pathway.

reaction | equation | compartment | EC | gene rule | PMID
L-ribulose-5-phosphate 4-epimerase | L-ribulose-5-phosphate ⇌ D-Xylulose5-phosphate | cytosol | 5.1.3.4 | 1597_._16_._peg_._1904 or 1597_._16_._peg_._1913 | -
ATP:D-ribulose 5-phosphotransferase | ATP + D-Ribulose ⇌ ADP + H+ + D-Ribulose5-phosphate | cytosol | 2.7.1.16, 2.7.1.47 | 1597_._16_._peg_._2004 | -
D-xylose aldose-ketose-isomerase | Xylose ⇌ D-Lyxulose | cytosol | 5.3.1.5 | 1597_._16_._peg_._1548 or 1597_._16_._peg_._2158 or 1597_._16_._peg_._2657 | -
UTP:alpha-D-glucose-1-phosphate uridylyltransferase | UTP + Glucose-1-phosphate ⇌ PPi + UDP-glucose | cytosol | 2.7.7.9 | 1597_._16_._peg_._2385 | -
rxn05122 | H2O + Digalacturonate ⇌ 2 D-Galacturonate | cytosol | 3.2.1.67 | 1597_._16_._peg_._1023 | -
2-Dehydro-3-deoxy-D-gluconate:NAD+ 5-oxidoreductase | NAD + 2-keto-3-deoxygluconate ⇌ NADH + H+ + 2,5-Diketo-3-deoxy-D-gluconate | cytosol | 1.1.1.125, 1.1.1.127 | 1597_._16_._peg_._2785 or 1597_._16_._peg_._2785 | -
L-ribulose-5-phosphate 3-epimerase | L-ribulose-5-phosphate ⇌ L-Xylulose 5-phosphate | cytosol | 5.-.-.-, 5.1.3.1, 5.1.3.22 | 1597_._16_._peg_._2609 or 1597_._16_._peg_._543 | -
L-Arabitol:NADP+ 1-oxidoreductase | NADP + L-Lyxitol ⇌ NADPH + H+ + L-Arabinose | cytosol | 1.1.1.21 | 1597_._16_._peg_._2718 | -
L-Arabinose aldose-ketose-isomerase | L-Arabinose ⇌ L-Ribulose | cytosol | 5.3.1.4 | 1597_._16_._peg_._1857 | -
L-xylulose 1-phosphate glycolaldehyde-lyase (glycerone-phosphate-forming) | L-Xylulose 1-phosphate ⇌ Glycerone-phosphate + Glycolaldehyde | cytosol | 4.1.2.19 | 1597_._16_._peg_._1899 or 1597_._16_._peg_._2200 | -

Subsystem: Pentose and glucuronate interconversions